Tetrahydrobiopterin metabolism in Mus musculus
Subsystem of Astrocyte with PAP GSMM (SchroederLabWSU/ecMMU1868-TPS), a genome-scale metabolic model of Mus musculus. It holds 34 reactions and 13 genes.

- GTP + H2O + 192.407 prot_Q05915 => 7,8-Dihydroneopterin 3-Triphosphate + Formate + H+ in the cytoplasm. GTP cyclohydrolase I (EC 3.5.4.16), encoded by Gch1. Rhea 17473, 17474; KEGG R00424; MetaNetX MNXR100453.
- 7,8-Dihydroneopterin 3-Triphosphate + 3 H2O + 0.00709506 prot_B7XGA6 => Dihydroneopterin + 2 H+ + 3 Orthophosphate in the cytoplasm. 2-Amino-4-Hydroxy-6- (Erythro-1, 2, 3-Trihydroxypropyl) Dihydropteridine Triphosphate Phosphohydrolase (Alkaline Optimum), encoded by Alpl.
- 7,8-Dihydroneopterin 3-Triphosphate + 3 H2O + 0.00734963 prot_F8VPQ6 => Dihydroneopterin + 2 H+ + 3 Orthophosphate in the cytoplasm. 2-Amino-4-Hydroxy-6- (Erythro-1, 2, 3-Trihydroxypropyl) Dihydropteridine Triphosphate Phosphohydrolase (Alkaline Optimum), encoded by Alpi.
- 7,8-Dihydroneopterin 3-Triphosphate + 3 H2O + 0.00706914 prot_Q7TPW4 => Dihydroneopterin + 2 H+ + 3 Orthophosphate in the cytoplasm. 2-Amino-4-Hydroxy-6- (Erythro-1, 2, 3-Trihydroxypropyl) Dihydropteridine Triphosphate Phosphohydrolase (Alkaline Optimum), encoded by Alppl2.
- 7,8-Dihydroneopterin 3-Triphosphate + 3 H2O + 0.00744333 prot_F8VQM0 => Dihydroneopterin + 2 H+ + 3 Orthophosphate in the cytoplasm. 2-Amino-4-Hydroxy-6- (Erythro-1, 2, 3-Trihydroxypropyl) Dihydropteridine Triphosphate Phosphohydrolase (Alkaline Optimum), encoded by Akp3.
- 7,8-Dihydroneopterin 3-Triphosphate + 76.8663 prot_A0A1L1SRN0 => 6-Pyruvoyl-5,6,7,8-Tetrahydropterin + Triphosphate in the cytoplasm. 6-pyruvoyltetrahydropterin synthase (EC 4.2.3.12), encoded by Pts. Rhea 22048, 22049; KEGG R04286; MetaNetX MNXR141260.
- 6-Pyruvoyl-5,6,7,8-Tetrahydropterin + 2 H+ + 2 NADPH + 9.21861 prot_G3UXX3 => 2 NADP+ + 5,6,7,8-Tetrahydrobiopterin in the cytoplasm. Sepiapterin reductase (EC 1.1.1.153), encoded by Spr. Rhea 24738, 24739; KEGG R08208; MetaNetX MNXR138834.
- Oxygen + L-Phenylalanine + 0.134552 prot_A0A1W2P781 + 5,6,7,8-Tetrahydrobiopterin => 6,7-Dihydrobiopterin + H2O + L-Tyrosine in the cytoplasm. L-Phenylalanine,tetrahydrobiopterin:oxygen oxidoreductase (4-hydroxylating) Phenylalanine, tyrosine and tryptophan biosynthesis EC:1.14.16.1 (EC 1.14.16.4), encoded by Pah. MetaNetX MNXR138702.
- 6,7-Dihydrobiopterin + H+ + NADH + 0.0121716 prot_A0A0G2JGJ1 => NAD+ + 5,6,7,8-Tetrahydrobiopterin in the cytoplasm. 6,7-dihydropteridine reductase (EC 1.5.1.34), encoded by Qdpr. MetaNetX MNXR138238.
- Oxygen + 2.83538 prot_P17532 + 5,6,7,8-Tetrahydrobiopterin + L-Tryptophan => 5-Hydroxy-L-Tryptophan + 6,7-Dihydrobiopterin + H2O in the cytoplasm. L-Tryptophan, Tetrahydrobiopterin:Oxygen Oxidoreductase (5-Hydroxylating), encoded by Tph1.
- 5-Methyltetrahydrofolate + 6,7-Dihydrobiopterin + 0.915963 prot_standard => H+ + 5,10-Methylenetetrahydrofolate + 5,6,7,8-Tetrahydrobiopterin in the cytoplasm. 6,7-dihydropteridine reduction, no gene assigned. MetaNetX MNXR138239.
- Oxygen + 3.08477 prot_Q8CGV2 + 5,6,7,8-Tetrahydrobiopterin + L-Tryptophan => 5-Hydroxy-L-Tryptophan + 6,7-Dihydrobiopterin + H2O in the cytoplasm. L-Tryptophan, Tetrahydrobiopterin:Oxygen Oxidoreductase (5-Hydroxylating), encoded by Tph2.
- 6,7-Dihydrobiopterin + H+ + NADPH + 0.0121716 prot_A0A0G2JGJ1 => NADP+ + 5,6,7,8-Tetrahydrobiopterin in the cytoplasm. NADPH:6,7-dihydropteridine oxidoreductase Folate biosynthesis EC:1.5.1.34, encoded by Qdpr. MetaNetX MNXR138941.
- 6-Pyruvoyl-5,6,7,8-Tetrahydropterin + H+ + NADPH + 9.21861 prot_G3UXX3 => 6-Lactoyl-5,6,7,8-Tetrahydropterin + NADP+ in the cytoplasm. 6-Lactoyl-5,6,7,8-tetrahydropterin:NADP+ 2-oxidoreductase Folate biosynthesis EC:1.1.1.220 (EC 1.1.1.153), encoded by Spr. Rhea 11772, 11773; KEGG R04285; MetaNetX MNXR138943.
- 6-Lactoyl-5,6,7,8-Tetrahydropterin + H+ + NADPH + 4.35967 prot_G3UXX3 => NADP+ + 5,6,7,8-Tetrahydrobiopterin in the cytoplasm. Tetrahydrobiopterin:NADP+ oxidoreductase Folate biosynthesis EC:1.1.1.153, encoded by Spr. Rhea 42500, 42501; KEGG R01813; MetaNetX MNXR138942.
- 0.915963 prot_standard + 4A-Hydroxytetrahydrobiopterin => Quinonoid Dihydrobiopterin + H2O in the cytoplasm. 4A-Hydroxytetrahydrobiopterin Dehydratase, no gene assigned. MetaNetX MNXR143331.
- Quinonoid Dihydrobiopterin + H2O + 0.915963 prot_standard => 4A-Hydroxytetrahydrobiopterin in the cytoplasm. 4A-Hydroxytetrahydrobiopterin Dehydratase (reversible), no gene assigned. MetaNetX MNXR143331.
- 0.915963 prot_standard + 4A-Hydroxytetrahydrobiopterin => O2-4A-Cyclic-Tetrahydrobiopterin + H2O in the cytoplasm. 4A-Hydroxytetrahydrobiopterin Dehydratase, no gene assigned. MetaNetX MNXR103536.
- O2-4A-Cyclic-Tetrahydrobiopterin + H2O + 0.915963 prot_standard => 4A-Hydroxytetrahydrobiopterin in the cytoplasm. 4A-Hydroxytetrahydrobiopterin Dehydratase (reversible), no gene assigned. MetaNetX MNXR103536.
- 0.0791204 prot_A0A1W2P7A4 + 4A-Hydroxytetrahydrobiopterin => 6,7-Dihydrobiopterin + H2O in the cytoplasm. Tetrahydrobiopterin-4a-carbinolamine dehydratase, encoded by Pcbd1. MetaNetX MNXR104802.
- O2-4A-Cyclic-Tetrahydrobiopterin + 0.915963 prot_standard => Quinonoid Dihydrobiopterin in the cytoplasm. RE2660, no gene assigned. MetaNetX MNXR143339.
- Quinonoid Dihydrobiopterin + 0.915963 prot_standard => O2-4A-Cyclic-Tetrahydrobiopterin in the cytoplasm. RE2660 (reversible), no gene assigned. MetaNetX MNXR143339.
- 0.0791204 prot_A0A1W2P7A4 [cytoplasm] + 4A-Hydroxytetrahydrobiopterin [nucleus] => Quinonoid Dihydrobiopterin [nucleus] + H2O [nucleus]. 4A-Hydroxytetrahydrobiopterin Dehydratase, encoded by Pcbd1. MetaNetX MNXR143331.
- Quinonoid Dihydrobiopterin [nucleus] + H2O [nucleus] + 0.0791204 prot_A0A1W2P7A4 [cytoplasm] => 4A-Hydroxytetrahydrobiopterin [nucleus]. 4A-Hydroxytetrahydrobiopterin Dehydratase (reversible), encoded by Pcbd1. MetaNetX MNXR143331.
- 0.13588 prot_A0A0R4J1R7 [cytoplasm] + 4A-Hydroxytetrahydrobiopterin [nucleus] => Quinonoid Dihydrobiopterin [nucleus] + H2O [nucleus]. 4A-Hydroxytetrahydrobiopterin Dehydratase, encoded by Pcbd2. MetaNetX MNXR143331.
- Quinonoid Dihydrobiopterin [nucleus] + H2O [nucleus] + 0.13588 prot_A0A0R4J1R7 [cytoplasm] => 4A-Hydroxytetrahydrobiopterin [nucleus]. 4A-Hydroxytetrahydrobiopterin Dehydratase (reversible), encoded by Pcbd2. MetaNetX MNXR143331.
- 0.0791204 prot_A0A1W2P7A4 [cytoplasm] + 4A-Hydroxytetrahydrobiopterin [nucleus] => O2-4A-Cyclic-Tetrahydrobiopterin [nucleus] + H2O [nucleus]. 4A-Hydroxytetrahydrobiopterin Dehydratase, encoded by Pcbd1. MetaNetX MNXR103536.
- O2-4A-Cyclic-Tetrahydrobiopterin [nucleus] + H2O [nucleus] + 0.0791204 prot_A0A1W2P7A4 [cytoplasm] => 4A-Hydroxytetrahydrobiopterin [nucleus]. 4A-Hydroxytetrahydrobiopterin Dehydratase (reversible), encoded by Pcbd1. MetaNetX MNXR103536.
- 0.13588 prot_A0A0R4J1R7 [cytoplasm] + 4A-Hydroxytetrahydrobiopterin [nucleus] => O2-4A-Cyclic-Tetrahydrobiopterin [nucleus] + H2O [nucleus]. 4A-Hydroxytetrahydrobiopterin Dehydratase, encoded by Pcbd2. MetaNetX MNXR103536.
- O2-4A-Cyclic-Tetrahydrobiopterin [nucleus] + H2O [nucleus] + 0.13588 prot_A0A0R4J1R7 [cytoplasm] => 4A-Hydroxytetrahydrobiopterin [nucleus]. 4A-Hydroxytetrahydrobiopterin Dehydratase (reversible), encoded by Pcbd2. MetaNetX MNXR103536.
- O2-4A-Cyclic-Tetrahydrobiopterin [nucleus] + 0.0791204 prot_A0A1W2P7A4 [cytoplasm] => Quinonoid Dihydrobiopterin [nucleus]. 4A-Hydroxytetrahydrobiopterin Dehydratase, encoded by Pcbd1. MetaNetX MNXR143339.
- Quinonoid Dihydrobiopterin [nucleus] + 0.0791204 prot_A0A1W2P7A4 [cytoplasm] => O2-4A-Cyclic-Tetrahydrobiopterin [nucleus]. 4A-Hydroxytetrahydrobiopterin Dehydratase (reversible), encoded by Pcbd1. MetaNetX MNXR143339.
- O2-4A-Cyclic-Tetrahydrobiopterin [nucleus] + 0.13588 prot_A0A0R4J1R7 [cytoplasm] => Quinonoid Dihydrobiopterin [nucleus]. 4A-Hydroxytetrahydrobiopterin Dehydratase, encoded by Pcbd2. MetaNetX MNXR143339.
- Quinonoid Dihydrobiopterin [nucleus] + 0.13588 prot_A0A0R4J1R7 [cytoplasm] => O2-4A-Cyclic-Tetrahydrobiopterin [nucleus]. 4A-Hydroxytetrahydrobiopterin Dehydratase (reversible), encoded by Pcbd2. MetaNetX MNXR143339.

Genes: Qdpr, Gch1, Alpl, Alpi, Alppl2, Akp3, Pah, Pts, Pcbd1, Pcbd2, Spr, Tph1, Tph2